Metabolic pathways - Eriocheir sinensis (Chinese mitten crab) (part 9 of 10)
KEGG pathway esn01100
Organism: Eriocheir sinensis (Chinese mitten crab) (Eukaryotes > Animals > other Arthropods > Crustaceans)
Genes are placed on KEGG's reference pathway by orthology. The organism may not use every step.

[Further reactions]
  Glutathione <=> Cys-Gly. Glutathione + H2O <=> Cys-Gly + L-Glutamate (R00494, EC 3.4.19.13). Catalysed by gamma-glutamyltranspeptidase / glutathione hydrolase: 127000877; gamma-glutamyltranspeptidase / glutathione hydrolase / leukotriene-C4 hydrolase: 126988004.
  Cys-Gly <=> Glycine + L-Cysteine. Cys-Gly + H2O <=> L-Cysteine + Glycine (R00899, EC 3.4.11.1, 3.4.11.2). Catalysed by leucyl aminopeptidase: Dip-B (127001314); aminopeptidase N: 126980262, 126981509, 126981512, 126986918, 126986920, 126986921, 126986922, 126986923.
  Glutathione <=> (5-L-Glutamyl)-L-amino acid. Glutathione + L-Amino acid <=> Cys-Gly + (5-L-Glutamyl)-L-amino acid (R01262, EC 2.3.2.2). Catalysed by gamma-glutamyltranspeptidase / glutathione hydrolase: 127000877; gamma-glutamyltranspeptidase / glutathione hydrolase / leukotriene-C4 hydrolase: 126988004.
  (5-L-Glutamyl)-L-amino acid <=> 5-Oxoproline. (5-L-Glutamyl)-L-amino acid <=> 5-Oxoproline + L-Amino acid (R03749, EC 4.3.2.9). Catalysed by gamma-glutamylcyclotransferase: 127001708.
  Glutathione <=> R-S-Glutathione. RX + Glutathione <=> Halide + R-S-Glutathione (R03522, EC 2.5.1.18). Catalysed by glutathione S-transferase: 126980413, 126981066, 126983944, 126983945, 126983965, 126983966, 126985234, 126985463, 126990959, 126990963, 127000598, 127009500, 127009511, 127009853, 127009882; prostaglandin-H2 D-isomerase / glutathione transferase: 126986915, 126987467, 126990948, 126991856, 127001785, 127004457, 127004463, 127004511.
  R-S-Glutathione <=> R-S-Cysteinylglycine. R-S-Glutathione + H2O <=> R-S-Cysteinylglycine + L-Glutamate (R03916, EC 2.3.2.2). Catalysed by gamma-glutamyltranspeptidase / glutathione hydrolase: 127000877; gamma-glutamyltranspeptidase / glutathione hydrolase / leukotriene-C4 hydrolase: 126988004.
  R-S-Cysteinylglycine <=> S-Substituted L-cysteine. R-S-Cysteinylglycine + H2O <=> S-Substituted L-cysteine + Glycine (R04951, EC 3.4.11.1, 3.4.11.2). Catalysed by leucyl aminopeptidase: Dip-B; aminopeptidase N: 126980262, 126981509, 126981512, 126986918, 126986920, 126986921, 126986922, 126986923.
  Glutathione <=> 5-Oxoproline + Cys-Gly. Glutathione <=> Cys-Gly + 5-Oxoproline (R11861, EC 4.3.2.7). Catalysed by glutathione-specific gamma-glutamylcyclotransferase: 127001533.
  Glutathione disulfide <=> Glutathione. Hydrogen peroxide + 2 Glutathione <=> Glutathione disulfide + 2 H2O (R00274, EC 1.11.1.9). Catalysed by glutathione peroxidase: 126986858, 127006906, 127009970.
  Glutathione disulfide <=> Glutathione. Insulin + 2 Glutathione <=> Reduced insulin + Glutathione disulfide (R02824, EC 1.8.4.2). Catalysed by protein-disulfide reductase (glutathione): 126999967.
  Glutathione disulfide <=> Glutathione. Lipid hydroperoxide + 2 Glutathione <=> Lipid + Glutathione disulfide + 2 H2O (R03167, EC 1.11.1.12). Catalysed by phospholipid-hydroperoxide glutathione peroxidase: Gtpx (127008367).
  Glutathione disulfide <=> Glutathione. Protein dithiol + Glutathione disulfide <=> Protein disulfide + 2 Glutathione (R03915, EC 1.8.4.2). Catalysed by protein-disulfide reductase (glutathione): 126999967.
  Glutathione disulfide <=> Glutathione. 2 Glutathione + ROOH <=> Glutathione disulfide + H2O + ROH (R12578, EC 1.11.1.27). Catalysed by peroxiredoxin 6: 127000580.
  Lc4Cer <=> IV2Fuc-Lc4Cer. GDP-L-fucose + Lc4Cer <=> GDP + IV2Fuc-Lc4Cer (R06156, EC 2.4.1.69). Catalysed by galactoside 2-L-fucosyltransferase 1/2: 126988039.
  (Gal)3 (Glc)1 (GlcNAc)1 (Cer)1 <=> Type IB glycolipid. GDP-L-fucose + G00038 <=> GDP + Type IB glycolipid (R06170, EC 2.4.1.69). Catalysed by galactoside 2-L-fucosyltransferase 1/2: 126988039.
  IV3Gala-nLc4-Cer <=> Type II B antigen. GDP-L-fucose + IV3Gala-nLc4-Cer <=> GDP + Type II B antigen (R06027, EC 2.4.1.-). Catalysed by galactoside 2-L-fucosyltransferase 1/2: 126988039.
  Paragloboside <=> IV2Fuc-nLc4Cer. GDP-L-fucose + Paragloboside <=> GDP + IV2Fuc-nLc4Cer (R06024, EC 2.4.1.69). Catalysed by galactoside 2-L-fucosyltransferase 1/2: 126988039.
  Paragloboside <=> IV4Gala-nLc4-Cer. UDP-D-galactose + Paragloboside <=> UDP + IV4Gala-nLc4-Cer (R11375, EC 2.4.1.228). Catalysed by lactosylceramide 4-alpha-galactosyltransferase: 126980382, 126981099, 126986755, 126990797, 127000463, 127008102, 127009630.
  Dolichyl diphosphate <=> Dolichyl phosphate. Dolichyl diphosphate + H2O <=> Dolichyl phosphate + Orthophosphate (R01004, EC 3.6.1.43). Catalysed by dolichyldiphosphatase: 126997291.
  Pyridoxal <=> Pyridoxal phosphate. Pyridoxal phosphate + H2O <=> Pyridoxal + Orthophosphate (R00173, EC 3.1.3.74). Catalysed by pyridoxal phosphate phosphatase PHOSPHO2: 126998563.
  4-Hydroxy-2-oxoglutarate <=> Glyoxylate. 4-Hydroxy-2-oxoglutarate <=> Pyruvate + Glyoxylate (R00470, EC 4.1.3.16). Catalysed by 4-hydroxy-2-oxoglutarate aldolase: 127000337.
  L-Asparagine <=> L-Aspartate. L-Asparagine + H2O <=> L-Aspartate + Ammonia (R00485, EC 3.5.1.1). Catalysed by L-asparaginase / beta-aspartyl-peptidase: 127004439.
  ITP <=> IDP. ITP + H2O <=> IDP + Orthophosphate (R00719, EC 3.6.1.5). Catalysed by apyrase: 126987749.
  IDP <=> IMP. IDP + H2O <=> IMP + Orthophosphate (R00961, EC 3.6.1.5, 3.6.1.6, 3.6.1.64). Catalysed by apyrase: 126987749; ectonucleoside triphosphate diphosphohydrolase 5/6: NTPase; soluble calcium-activated nucleotidase 1: 126985381; U8 snoRNA-decapping enzyme: 126984212.
  ITP <=> IMP. ITP + H2O <=> IMP + Diphosphate (R00720, EC 3.6.1.66). Catalysed by XTP/dITP diphosphohydrolase: 126995534.
  ITP <=> IDP. ATP + IDP <=> ADP + ITP (R00722, EC 2.7.4.6). Catalysed by nucleoside-diphosphate kinase: 127001780, awd, nmdyn-D7.
  Ethanol <=> Acetaldehyde. Ethanol + NAD+ <=> Acetaldehyde + NADH + H+ (R00754, EC 1.1.1.1). Catalysed by S-(hydroxymethyl)glutathione dehydrogenase / alcohol dehydrogenase: Fdh.
  D-Sorbitol <=> D-Fructose. D-Sorbitol + NAD+ <=> D-Fructose + NADH + H+ (R00875, EC 1.1.1.14). Catalysed by L-iditol 2-dehydrogenase: 126994428, 126994429, 126998962, 126998993, 127001755, 127001756.
  P1,P4-Bis(5'-uridyl) tetraphosphate <=> UTP. P1,P4-Bis(5'-uridyl) tetraphosphate + H2O <=> UTP + UMP (R00969, EC 3.6.1.17). Catalysed by bis(5'-nucleosidyl)-tetraphosphatase: Apf.
  Dolichyl phosphate D-mannose <=> GDP-mannose + Dolichyl phosphate. GDP-mannose + Dolichyl phosphate <=> GDP + Dolichyl phosphate D-mannose (R01009, EC 2.4.1.83). Catalysed by dolichol-phosphate mannosyltransferase: Dpm1 (127000028); dolichol-phosphate mannosyltransferase subunit 3: Dpm3 (126990901).
  D-Ribose <=> D-Ribose 5-phosphate. ATP + D-Ribose <=> ADP + D-Ribose 5-phosphate (R01051, EC 2.7.1.15). Catalysed by ribokinase: 127007485.
  ADP-ribose <=> D-Ribose 5-phosphate. ADP-ribose + H2O <=> AMP + D-Ribose 5-phosphate (R01054, EC 3.6.1.13). Catalysed by ADP-ribose diphosphatase: 126980862.
  Histamine <=> L-Histidine. L-Histidine <=> Histamine + CO2 (R01167, EC 4.1.1.22). Catalysed by histidine decarboxylase: Hdc (127003406).
  P1,P4-Bis(5'-guanosyl) tetraphosphate <=> GTP. P1,P4-Bis(5'-guanosyl) tetraphosphate + H2O <=> GTP + GMP (R01232, EC 3.6.1.17). Catalysed by bis(5'-nucleosidyl)-tetraphosphatase: Apf.
  2-Oxosuccinamate <=> Oxaloacetate. 2-Oxosuccinamate + H2O <=> Oxaloacetate + Ammonia (R00348, EC 3.5.1.3). Catalysed by omega-amidase: 126982727, 126982729, 126982731, 126989507, 126992960, 126993279, 126993499, 126993918, 126993938, 126993961, 126995089.
  Acyl-[acyl-carrier protein] <=> trans-2,3-Dehydroacyl-[acyl-carrier protein]. Acyl-[acyl-carrier protein] + NADP+ <=> trans-2,3-Dehydroacyl-[acyl-carrier protein] + NADPH + H+ (R01404, EC 1.3.1.-). Catalysed by fatty acid synthase, animal type: 126996137; mitochondrial enoyl-[acyl-carrier protein] reductase / trans-2-enoyl-CoA reductase: 127003369.
  D-Xylose <=> D-Xylonolactone. D-Xylose + NADP+ <=> D-Xylonolactone + NADPH + H+ (R01430, EC 1.1.1.179). Catalysed by dihydrodiol dehydrogenase / D-xylose 1-dehydrogenase (NADP): 126985851, 126986024.
  D-Xylose <=> D-Xylulose (R01432, EC 5.3.1.5). Catalysed by xylose isomerase: 126988567, 126997300.
  Cob(I)alamin <=> Cobamide coenzyme. ATP + Cob(I)alamin <=> Triphosphate + Cobamide coenzyme (R01492, EC 2.5.1.17). Catalysed by cob(I)alamin adenosyltransferase: 127004149.
  Deoxycytidine <=> dCMP. dCMP + H2O <=> Deoxycytidine + Orthophosphate (R01664, EC 3.1.3.5, 3.1.3.89). Catalysed by 5'-nucleotidase: 126992407, 127007274, Nt5b; 5'-deoxynucleotidase: 126988762; 5'-nucleotidase: 127007236, 127007238.
  Butanoic acid <=> Butanoyl-CoA. ATP + Butanoic acid + CoA <=> AMP + Diphosphate + Butanoyl-CoA (R01176, EC 6.2.1.2). Catalysed by medium-chain acyl-CoA synthetase: 127005065.
  Pyridoxal <=> Pyridoxamine. Pyridoxamine + H2O + Oxygen <=> Pyridoxal + Ammonia + Hydrogen peroxide (R01710, EC 1.4.3.5). Catalysed by pyridoxamine 5'-phosphate oxidase: 126995370.
  Pyridoxal <=> Pyridoxine. Pyridoxine + Oxygen <=> Pyridoxal + Hydrogen peroxide (R01711, EC 1.4.3.5). Catalysed by pyridoxamine 5'-phosphate oxidase: 126995370.
  (R)-S-Lactoylglutathione <=> (R)-Lactate. (R)-S-Lactoylglutathione + H2O <=> Glutathione + (R)-Lactate (R01736, EC 3.1.2.6). Catalysed by hydroxyacylglutathione hydrolase: tzn (126985204).
  Sedoheptulose <=> Sedoheptulose 7-phosphate. ATP + Sedoheptulose <=> ADP + Sedoheptulose 7-phosphate (R01844, EC 2.7.1.14). Catalysed by sedoheptulokinase: 127000581.
  D-Glucosamine <=> D-Glucosamine 6-phosphate. ATP + D-Glucosamine <=> ADP + D-Glucosamine 6-phosphate (R01961, EC 2.7.1.1). Catalysed by hexokinase: 126989172, 127001176, Hex-A.
  Imidazole-4-acetaldehyde <=> Imidazole-4-acetate. Imidazole-4-acetaldehyde + NAD+ + H2O <=> Imidazole-4-acetate + NADH + H+ (R04065, EC 1.2.1.3). Catalysed by aldehyde dehydrogenase (NAD+): 126987128, 126998479, Aldh; aldehyde dehydrogenase family 9 member A1: 126985858; aldehyde dehydrogenase family 7 member A1: Aldh7A1.
  Methylimidazole acetaldehyde <=> Methylimidazoleacetic acid. Methylimidazole acetaldehyde + NAD+ + H2O <=> Methylimidazoleacetic acid + NADH + H+ (R04996, EC 1.2.1.5). Catalysed by aldehyde dehydrogenase (NAD(P)+): 126980676, 126984620, 126996164.
  5alpha-Pregnane-3,20-dione <=> Progesterone. 5alpha-Pregnane-3,20-dione + NADP+ <=> Progesterone + NADPH + H+ (R02208, EC 1.3.1.22). Catalysed by 3-oxo-5-alpha-steroid 4-dehydrogenase 1: 126998273; 3-oxo-5-alpha-steroid 4-dehydrogenase 3 / polyprenol reductase: 127008117.
  Prostaglandin H2 <=> Prostaglandin G2. Prostaglandin H2 + Acceptor + H2O <=> Prostaglandin G2 + Reduced acceptor (R00073, EC 1.14.99.1). Catalysed by prostaglandin-endoperoxide synthase 2: 127005467.
  Prostaglandin G2 <=> Arachidonate. Arachidonate + 2 Oxygen <=> Prostaglandin G2 (R01590, EC 1.14.99.1). Catalysed by prostaglandin-endoperoxide synthase 2: 127005467.
  Arachidonate <=> Phosphatidylcholine. Phosphatidylcholine + H2O <=> 1-Acyl-sn-glycero-3-phosphocholine + Arachidonate (R01317, EC 3.1.1.4). Catalysed by secretory phospholipase A2: 126981436, 126982119, 127008520; calcium-independent phospholipase A2: 126985711, iPLA2-VIA.
  Arachidonate <=> 14,15-EET. Arachidonate + Oxygen + NADPH + H+ <=> 14,15-EET + NADP+ + H2O (R07048, EC 1.14.14.1). Catalysed by cytochrome P450 family 2 subfamily J: 126984741, 126987539, 126992673.
  Arachidonate <=> 11,12-EET. Arachidonate + Oxygen + NADPH + H+ <=> 11,12-EET + NADP+ + H2O (R07050, EC 1.14.14.1). Catalysed by cytochrome P450 family 2 subfamily J: 126984741, 126987539, 126992673.
  Arachidonate <=> 8,9-EET. Arachidonate + Oxygen + NADPH + H+ <=> 8,9-EET + NADP+ + H2O (R07051, EC 1.14.14.1). Catalysed by cytochrome P450 family 2 subfamily J: 126984741, 126987539, 126992673.
  Arachidonate <=> 5,6-EET. Arachidonate + Oxygen + NADPH + H+ <=> 5,6-EET + NADP+ + H2O (R07052, EC 1.14.14.1). Catalysed by cytochrome P450 family 2 subfamily J: 126984741, 126987539, 126992673.
  Prostaglandin D2 <=> Prostaglandin H2. Prostaglandin H2 <=> Prostaglandin D2 (R02266, EC 5.3.99.2). Catalysed by prostaglandin-H2 D-isomerase / glutathione transferase: 126986915, 126987467, 126990948, 126991856, 127001785, 127004457, 127004463, 127004511.
  Thromboxane A2 <=> Prostaglandin H2. Prostaglandin H2 <=> Thromboxane A2 (R02268, EC 5.3.99.5). Catalysed by thromboxane-A synthase: 127002872, 127002877, 127002965, 127002974.
  Nicotinamide-beta-riboside <=> Nicotinamide. Nicotinamide-beta-riboside + Orthophosphate <=> Nicotinamide + alpha-D-Ribose 1-phosphate (R02294, EC 2.4.2.1). Catalysed by purine-nucleoside phosphorylase: 126996011.
  Nicotinamide-beta-riboside <=> Nicotinamide D-ribonucleotide. Nicotinamide D-ribonucleotide + H2O <=> Nicotinamide-beta-riboside + Orthophosphate (R02323, EC 3.1.3.5). Catalysed by 5'-nucleotidase: 126992407, 127007274, Nt5b; 5'-nucleotidase: 127007236, 127007238.
  Nicotinamide D-ribonucleotide <=> NAD+. NAD+ + H2O <=> AMP + Nicotinamide D-ribonucleotide (R00103, EC 3.6.1.22, 3.6.1.9). Catalysed by ectonucleotide pyrophosphatase/phosphodiesterase family member 1/3: 126983621, 126995726, 126999664, 127005002, 127008394; NAD+ diphosphatase: 126982662, 126993162.
  Nicotinamide D-ribonucleotide <=> Nicotinamide. Nicotinamide D-ribonucleotide + Diphosphate <=> Nicotinamide + 5-Phospho-alpha-D-ribose 1-diphosphate (R01271, EC 2.4.2.12). Catalysed by nicotinamide phosphoribosyltransferase: 126980698, 127001507, 127001678.
  Nicotinamide-beta-riboside <=> Nicotinamide D-ribonucleotide. ATP + Nicotinamide-beta-riboside <=> ADP + Nicotinamide D-ribonucleotide (R02324, EC 2.7.1.22). Catalysed by nicotinamide/nicotinate riboside kinase: 126981271, 127008626.
  Bilirubin <=> Bilirubin beta-diglucuronide. 2 UDP-glucuronate + Bilirubin <=> 2 UDP + Bilirubin beta-diglucuronide (R02389, EC 2.4.1.17). Catalysed by glucuronosyltransferase: 126984013, 126984892, 126984893, 126990508, 126997181, 127004982, 127005402.
  Cysteamine <=> Hypotaurine. Cysteamine + Oxygen <=> Hypotaurine (R02467, EC 1.13.11.19). Catalysed by cysteamine dioxygenase: 126987192.
  Deoxycytidine <=> Deoxyuridine. Deoxycytidine + H2O <=> Deoxyuridine + Ammonia (R02485, EC 3.5.4.5). Catalysed by cytidine deaminase: 127006772.
  Deoxyuridine <=> dUMP. ATP + Deoxyuridine <=> ADP + dUMP (R02099, EC 2.7.1.21). Catalysed by thymidine kinase: 126982112, 126984329, 126985277, 126988653, 127004348.
  Deoxyuridine <=> dUMP. dUMP + H2O <=> Deoxyuridine + Orthophosphate (R02102, EC 3.1.3.5, 3.1.3.89). Catalysed by 5'-nucleotidase: 126992407, 127007274, Nt5b; 5'-deoxynucleotidase: 126988762; 5'-nucleotidase: 127007236, 127007238.
  Deoxyuridine <=> Uracil. Deoxyuridine + Orthophosphate <=> Uracil + 2-Deoxy-D-ribose 1-phosphate (R02484, EC 2.4.2.3, 2.4.2.4, 2.4.2.1). Catalysed by uridine phosphorylase: 127000933; thymidine phosphorylase: 126983734, 126983761; purine-nucleoside phosphorylase: 126996011.
  Cinnamoyl-CoA <=> trans-Cinnamate. ATP + trans-Cinnamate + CoA <=> AMP + Diphosphate + Cinnamoyl-CoA (R02255, EC 6.2.1.12). Catalysed by 4-coumarate--CoA ligase: 126981907, 127006161.
  (R)-Lactaldehyde <=> Methylglyoxal. (R)-Lactaldehyde + NAD+ <=> Methylglyoxal + NADH + H+ (R02527, EC 1.1.1.79). Catalysed by glyoxylate/hydroxypyruvate reductase: 127007786.
  (R)-S-Lactoylglutathione <=> Methylglyoxal. (R)-S-Lactoylglutathione <=> Glutathione + Methylglyoxal (R02530, EC 4.4.1.5). Catalysed by lactoylglutathione lyase: Glo1 (126999548).
  Prostaglandin F2alpha <=> Prostaglandin E2. Prostaglandin F2alpha + NADP+ <=> Prostaglandin E2 + NADPH + H+ (R02581, EC 1.1.1.184). Catalysed by carbonyl reductase 3: 126990983.
  Prostaglandin E2 <=> Prostaglandin H2. Prostaglandin H2 <=> Prostaglandin E2 (R02265, EC 5.3.99.3). Catalysed by microsomal prostaglandin-E synthase 2: Su(P) (126980964); cytosolic prostaglandin-E synthase: p23 (127007394).
  N-Trimethyl-2-aminoethylphosphonate <=> CMP-N-trimethyl-2-aminoethylphosphonate. CTP + N-Trimethyl-2-aminoethylphosphonate <=> Diphosphate + CMP-N-trimethyl-2-aminoethylphosphonate (R02590, EC 2.7.7.15). Catalysed by choline-phosphate cytidylyltransferase: 126998409.
  beta-D-Fructose 2,6-bisphosphate <=> beta-D-Fructose 6-phosphate. beta-D-Fructose 2,6-bisphosphate + H2O <=> beta-D-Fructose 6-phosphate + Orthophosphate (R02731, EC 3.1.3.46). Catalysed by fructose-2,6-bisphosphatase: 127009912.
  beta-D-Fructose 6-phosphate <=> alpha-D-Glucose 6-phosphate. alpha-D-Glucose 6-phosphate <=> beta-D-Fructose 6-phosphate (R02740, EC 5.3.1.9). Catalysed by glucose-6-phosphate isomerase: 127003488, 127003507.
  2-Deoxy-D-ribose 1-phosphate <=> 2-Deoxy-D-ribose 5-phosphate (R02749, EC 5.4.2.7). Catalysed by phosphoglucomutase / phosphopentomutase: Pgm2a.
  2-Deoxy-D-ribose 5-phosphate <=> D-Glyceraldehyde 3-phosphate. 2-Deoxy-D-ribose 5-phosphate <=> D-Glyceraldehyde 3-phosphate + Acetaldehyde (R01066, EC 4.1.2.4). Catalysed by deoxyribose-phosphate aldolase: 126985715, 126993527.
  2-Deoxy-D-ribose 5-phosphate <=> Deoxyribose. 2-Deoxy-D-ribose 5-phosphate + ADP <=> Deoxyribose + ATP (R02750, EC 2.7.1.15). Catalysed by ribokinase: 127007485.
  P1,P4-Bis(5'-xanthosyl) tetraphosphate <=> XTP. P1,P4-Bis(5'-xanthosyl) tetraphosphate + H2O <=> XTP + Xanthosine 5'-phosphate (R02805, EC 3.6.1.17). Catalysed by bis(5'-nucleosidyl)-tetraphosphatase: Apf.
  XTP <=> Xanthosine 5'-phosphate. XTP + H2O <=> Xanthosine 5'-phosphate + Diphosphate (R02720, EC 3.6.1.66). Catalysed by XTP/dITP diphosphohydrolase: 126995534.
  Pantetheine <=> Pantetheine 4'-phosphate. ATP + Pantetheine <=> ADP + Pantetheine 4'-phosphate (R02971, EC 2.7.1.33). Catalysed by type II pantothenate kinase: 126992046, 126994538.
  Pantetheine <=> Pantothenate. Pantetheine + H2O <=> Pantothenate + Cysteamine (R02973, EC 3.5.1.92). Catalysed by pantetheine hydrolase: 127006955.
  Leukotriene B4 <=> Leukotriene A4. Leukotriene A4 + H2O <=> Leukotriene B4 (R03057, EC 3.3.2.6). Catalysed by leukotriene-A4 hydrolase: 127000831.
  Leukotriene A4 <=> 5(S)-HPETE. 5(S)-HPETE <=> Leukotriene A4 + H2O (R03058, EC 1.13.11.34). Catalysed by arachidonate 5-lipoxygenase: 127001279.
  5(S)-HPETE <=> Arachidonate. Arachidonate + Oxygen <=> 5(S)-HPETE (R01595, EC 1.13.11.34). Catalysed by arachidonate 5-lipoxygenase: 127001279.
  5(S)-HPETE <=> 5(S)-HETE. 2 Glutathione + 5(S)-HPETE <=> Glutathione disulfide + 5(S)-HETE + H2O (R07034, EC 1.11.1.12). Catalysed by phospholipid-hydroperoxide glutathione peroxidase: Gtpx.
  3-Mercaptolactate <=> Mercaptopyruvate. 3-Mercaptolactate + NAD+ <=> Mercaptopyruvate + NADH + H+ (R03104, EC 1.1.1.27). Catalysed by L-lactate dehydrogenase: 126981270.
  4-Trimethylammoniobutanal <=> 4-Trimethylammoniobutanoate. 4-Trimethylammoniobutanal + NAD+ + H2O <=> 4-Trimethylammoniobutanoate + NADH + H+ (R03283, EC 1.2.1.3, 1.2.1.47). Catalysed by aldehyde dehydrogenase (NAD+): 126987128, 126998479, Aldh; aldehyde dehydrogenase family 9 member A1: 126985858; aldehyde dehydrogenase family 7 member A1: Aldh7A1.
  4-Trimethylammoniobutanoate <=> Carnitine. 4-Trimethylammoniobutanoate + 2-Oxoglutarate + Oxygen <=> Carnitine + Succinate + CO2 (R02397, EC 1.14.11.1). Catalysed by gamma-butyrobetaine dioxygenase: 126990151, 127000671, 127004687, 127005110, 127006107, 127007228, 127007229, 127007881.
  Protein lysine <=> Procollagen 5-hydroxy-L-lysine. Protein lysine + 2-Oxoglutarate + Oxygen <=> Procollagen 5-hydroxy-L-lysine + Succinate + CO2 (R03376, EC 1.14.11.4). Catalysed by procollagen-lysine,2-oxoglutarate 5-dioxygenase 2: 126992674; lysyl hydroxylase/galactosyltransferase/glucosyltransferase: 127009504.
  Procollagen 5-hydroxy-L-lysine <=> 5-(D-Galactosyloxy)-L-lysine-procollagen. UDP-alpha-D-galactose + Procollagen 5-hydroxy-L-lysine <=> UDP + 5-(D-Galactosyloxy)-L-lysine-procollagen (R03380, EC 2.4.1.50). Catalysed by collagen beta-1,O-galactosyltransferase: 126995696; lysyl hydroxylase/galactosyltransferase/glucosyltransferase: 127009504.
  L-Hydroxylysine <=> 5-Phosphooxy-L-lysine. GTP + L-Hydroxylysine <=> GDP + 5-Phosphooxy-L-lysine (R03378, EC 2.7.1.81). Catalysed by hydroxylysine kinase: 126983096, 127008987.
  5-Phosphooxy-L-lysine <=> L-2-Aminoadipate 6-semialdehyde. 5-Phosphooxy-L-lysine + H2O <=> L-2-Aminoadipate 6-semialdehyde + Ammonia + Orthophosphate (R10270, EC 4.2.3.134). Catalysed by 5-phosphonooxy-L-lysine phospho-lyase: 126996234.
  1-(1-Alkenyl)-sn-glycero-3-phosphoethanolamine <=> sn-Glycero-3-phosphoethanolamine. 1-(1-Alkenyl)-sn-glycero-3-phosphoethanolamine + H2O <=> Aldehyde + sn-Glycero-3-phosphoethanolamine (R03415, EC 3.3.2.2). Catalysed by alkenylglycerophosphocholine hydrolase: 126989004, 127010025, 127010243.
  N6,N6,N6-Trimethyl-L-lysine <=> (3S)-3-Hydroxy-N6,N6,N6-trimethyl-L-lysine. N6,N6,N6-Trimethyl-L-lysine + 2-Oxoglutarate + Oxygen <=> (3S)-3-Hydroxy-N6,N6,N6-trimethyl-L-lysine + Succinate + CO2 (R03451, EC 1.14.11.8). Catalysed by trimethyllysine dioxygenase: Tmlh (126980354).
  1D-myo-Inositol 3,4,5,6-tetrakisphosphate <=> 1D-myo-Inositol 1,3,4,5,6-pentakisphosphate. ATP + 1D-myo-Inositol 3,4,5,6-tetrakisphosphate <=> ADP + 1D-myo-Inositol 1,3,4,5,6-pentakisphosphate (R03479, EC 2.7.1.134). Catalysed by inositol-1,3,4-trisphosphate 5/6-kinase / inositol-tetrakisphosphate 1-kinase: 126995738.
  Phylloquinone <=> Vitamin K1 epoxide. Phylloquinone + Oxidized dithiothreitol + H2O <=> Vitamin K1 epoxide + Dithiothreitol (R03511, EC 1.17.4.4). Catalysed by vitamin-K-epoxide reductase (warfarin-sensitive): Vkor (126987733).
  Vitamin K1 epoxide <=> Phylloquinol. Gla protein + Vitamin K1 epoxide + H2O <=> Gla protein precursor + Phylloquinol + CO2 + Oxygen (R05144, EC 4.1.1.90). Catalysed by vitamin K-dependent gamma-carboxylase: 126981087.
  2-Hydroxyglutarate <=> 2-Oxoglutarate. 2-Hydroxyglutarate + FAD <=> 2-Oxoglutarate + FADH2 (R03534, EC 1.1.99.2). Catalysed by 2-hydroxyglutarate dehydrogenase: L2HGDH (127004105).
  Carbamate <=> Carbamoyl phosphate. ATP + Carbamate <=> ADP + Carbamoyl phosphate (R01395, EC 6.3.5.5). Catalysed by carbamoyl-phosphate synthase / aspartate carbamoyltransferase / dihydroorotase: rudimentary.
  L-Selenocysteine <=> L-Alanine + Hydrogen selenide. L-Selenocysteine + Reduced acceptor <=> Hydrogen selenide + L-Alanine + Acceptor (R03599, EC 4.4.1.16). Catalysed by selenocysteine lyase: 126988754.
  Hydrogen selenide <=> Selenophosphoric acid. ATP + Hydrogen selenide + H2O <=> AMP + Selenophosphoric acid + Orthophosphate (R03595, EC 2.7.9.3). Catalysed by selenide, water dikinase: Sps1 (127003307).
  Selenophosphoric acid <=> L-Selenocysteinyl-tRNA(Sec). O-Phosphoseryl-tRNA(Sec) + Selenophosphoric acid + H2O <=> L-Selenocysteinyl-tRNA(Sec) + 2 Orthophosphate (R08224, EC 2.9.1.2). Catalysed by O-phospho-L-seryl-tRNASec:L-selenocysteinyl-tRNA synthase: 127004557.
  Linoleate <=> Phosphatidylcholine. Phosphatidylcholine + H2O <=> 1-Acyl-sn-glycero-3-phosphocholine + Linoleate (R07064, EC 3.1.1.4). Catalysed by secretory phospholipase A2: 126981436, 126982119, 127008520; calcium-independent phospholipase A2: 126985711, iPLA2-VIA.
  Glutaminyl-tRNA <=> L-Glutamine. ATP + L-Glutamine + tRNA(Gln) <=> AMP + Diphosphate + Glutaminyl-tRNA (R03652, EC 6.1.1.18). Catalysed by glutaminyl-tRNA synthetase: GlnRS (126980303).
  5,6-Dihydroxyindole <=> Indole-5,6-quinone. 2 5,6-Dihydroxyindole + Oxygen <=> 2 Indole-5,6-quinone + 2 H2O (R04884, EC 1.14.18.1). Catalysed by tyrosinase: 126981081, 126981089, 126981097, 126981104, 126981111, 126981139, 126988766, 126988767, 126988768, 126988770, 126988771, 126988772, 126988773, 126988774, 126988775, 127001575, 127005376.
  2-Dehydro-3-deoxy-L-fuconate <=> L-Fuconate. L-Fuconate <=> 2-Dehydro-3-deoxy-L-fuconate + H2O (R03688, EC 4.2.1.68). Catalysed by L-fuconate dehydratase: 126980690.
  Tryparedoxin <=> Tryparedoxin disulfide. 2'-Deoxyribonucleoside diphosphate + Tryparedoxin disulfide + H2O <=> Ribonucleoside diphosphate + Tryparedoxin (R08363, EC 1.17.4.1). Catalysed by ribonucleoside-diphosphate reductase subunit M1: RnrL; ribonucleoside-diphosphate reductase subunit M2: RnrS.
  Protein lysine <=> Protein N6-methyl-L-lysine. Protein lysine + S-Adenosyl-L-methionine <=> Protein N6-methyl-L-lysine + S-Adenosyl-L-homocysteine (R03875, EC 2.1.1.354, 2.1.1.355, 2.1.1.356, 2.1.1.357, 2.1.1.361, 2.1.1.367, 2.1.1.60). Catalysed by [histone H3]-lysine9 N-methyltransferase (ecotropic virus integration site 1 protein): 126985452; [histone H3]-lysine9 N-trimethyltransferase SUV39H: 127003634; [histone H3]-lysine9 N-trimethyltransferase EHMT: G9a (127008853); [histone H3]-lysine4 N-trimethyltransferase SETD1: Set1 (126983650); [histone H3]-lysine4/36 N-trimethyltransferase SMYD: 126984287, 126985055; [histone H4]-lysine20 N-methyltransferase SETD8: 127008651; [histone H3]-lysine27 N-trimethyltransferase EZH2: E(z) (126982068); calmodulin-lysine N-methyltransferase: 127007618.
  Protein N6-methyl-L-lysine <=> Protein N6,N6-dimethyl-L-lysine. S-Adenosyl-L-methionine + Protein N6-methyl-L-lysine <=> S-Adenosyl-L-homocysteine + Protein N6,N6-dimethyl-L-lysine (R04866, EC 2.1.1.354, 2.1.1.355, 2.1.1.356, 2.1.1.357, 2.1.1.362, 2.1.1.60). Catalysed by [histone H3]-lysine9 N-trimethyltransferase SUV39H: 127003634; [histone H3]-lysine9 N-trimethyltransferase EHMT: G9a; [histone H3]-lysine4 N-trimethyltransferase SETD1: Set1; [histone H3]-lysine4/36 N-trimethyltransferase SMYD: 126984287, 126985055; [histone H4]-N-methyl-L-lysine20 N-methyltransferase: Hmt4-20 (126983052); [histone H3]-lysine27 N-trimethyltransferase EZH2: E(z); calmodulin-lysine N-methyltransferase: 127007618.
  Protein N6,N6-dimethyl-L-lysine <=> Protein N6,N6,N6-trimethyl-L-lysine. S-Adenosyl-L-methionine + Protein N6,N6-dimethyl-L-lysine <=> S-Adenosyl-L-homocysteine + Protein N6,N6,N6-trimethyl-L-lysine (R04867, EC 2.1.1.354, 2.1.1.355, 2.1.1.356, 2.1.1.366, 2.1.1.60). Catalysed by [histone H3]-lysine9 N-trimethyltransferase SUV39H: 127003634; [histone H3]-lysine9 N-trimethyltransferase EHMT: G9a; [histone H3]-N6,N6-dimethyl-lysine9 N-methyltransferase: egg (126983536); [histone H3]-lysine4 N-trimethyltransferase SETD1: Set1; [histone H3]-lysine4/36 N-trimethyltransferase SMYD: 126984287, 126985055; [histone H3]-lysine27 N-trimethyltransferase EZH2: E(z); calmodulin-lysine N-methyltransferase: 127007618.
  Glutaminyl-tRNA <=> L-Glutamyl-tRNA(Gln). Glutaminyl-tRNA + L-Glutamate + Orthophosphate + ADP <=> L-Glutamyl-tRNA(Gln) + L-Glutamine + ATP + H2O (R03905, EC 6.3.5.7). Catalysed by aspartyl-tRNA(Asn)/glutamyl-tRNA(Gln) amidotransferase subunit A: 126985840, 126990434; aspartyl-tRNA(Asn)/glutamyl-tRNA(Gln) amidotransferase subunit B: GatB (127009277); aspartyl-tRNA(Asn)/glutamyl-tRNA(Gln) amidotransferase subunit C: 126983448, 126983769.
  3-Hydroxyisovaleryl-CoA <=> 3-Methylcrotonyl-CoA. 3-Hydroxyisovaleryl-CoA <=> 3-Methylcrotonyl-CoA + H2O (R04137, EC 4.2.1.17). Catalysed by enoyl-CoA hydratase: Echs1; enoyl-CoA hydratase / long-chain 3-hydroxyacyl-CoA dehydrogenase: Mtpalpha.
  2-Acyl-1-alkyl-sn-glycero-3-phosphate <=> 1-Alkyl-2-acylglycerol. 2-Acyl-1-alkyl-sn-glycero-3-phosphate + H2O <=> 1-Alkyl-2-acylglycerol + Orthophosphate (R04162, EC 3.1.3.4). Catalysed by phospholipid phosphatase: 126989701, 126995825.
  Globoside <=> alpha-D-Galactosyl-(1->4)-beta-D-galactosyl-(1->4)-beta-D-glucosyl-(1<->1)-ceramide. alpha-D-Galactosyl-(1->4)-beta-D-galactosyl-(1->4)-beta-D-glucosyl-(1<->1)-ceramide + N-Acetyl-D-galactosamine <=> Globoside + H2O (R04184, EC 3.2.1.52). Catalysed by hexosaminidase: 126981623, 126981624, 126981725, 126984238, 126984363, 126991198, 126995477, 127001653, 127007400, 127009228.
  (2S,3S)-3-Hydroxy-2-methylbutanoyl-CoA <=> 2-Methylacetoacetyl-CoA. (2S,3S)-3-Hydroxy-2-methylbutanoyl-CoA + NAD+ <=> 2-Methylacetoacetyl-CoA + NADH + H+ (R04203, EC 1.1.1.178, 1.1.1.35). Catalysed by 3-hydroxyacyl-CoA dehydrogenase: 127000287; 3-hydroxyacyl-CoA dehydrogenase / 3-hydroxy-2-methylbutyryl-CoA dehydrogenase: scu (126988545).
  (2S,3S)-3-Hydroxy-2-methylbutanoyl-CoA <=> 2-Methylbut-2-enoyl-CoA. (2S,3S)-3-Hydroxy-2-methylbutanoyl-CoA <=> 2-Methylbut-2-enoyl-CoA + H2O (R04204, EC 4.2.1.17). Catalysed by enoyl-CoA hydratase: Echs1; enoyl-CoA hydratase / long-chain 3-hydroxyacyl-CoA dehydrogenase: Mtpalpha.
  2-Methylbut-2-enoyl-CoA <=> (S)-2-Methylbutanoyl-CoA. (S)-2-Methylbutanoyl-CoA + Acceptor <=> 2-Methylbut-2-enoyl-CoA + Reduced acceptor (R03172, EC 1.3.8.1, 1.3.8.5, 1.3.8.7). Catalysed by butyryl-CoA dehydrogenase: Arc42; acyl-CoA dehydrogenase: Mcad; short-chain 2-methylacyl-CoA dehydrogenase: 127003558.
  2-Aminoethylphosphonate <=> CMP-2-aminoethylphosphonate. CTP + 2-Aminoethylphosphonate <=> Diphosphate + CMP-2-aminoethylphosphonate (R04247, EC 2.7.7.14). Catalysed by ethanolamine-phosphate cytidylyltransferase: Pect.
  CMP-2-aminoethylphosphonate <=> Diacylglyceryl-2-aminoethylphosphonate. CMP-2-aminoethylphosphonate + 1,2-Diacyl-sn-glycerol <=> CMP + Diacylglyceryl-2-aminoethylphosphonate (R04920, EC 2.7.8.1). Catalysed by ethanolaminephosphotransferase: bbc, 126988142.
  O-1-Alk-1-enyl-2-acyl-sn-glycero-3-phosphoethanolamine <=> 1-Alkyl-2-acylglycerophosphoethanolamine. 1-Alkyl-2-acylglycerophosphoethanolamine + 2 Ferrocytochrome b5 + Oxygen + 2 H+ <=> O-1-Alk-1-enyl-2-acyl-sn-glycero-3-phosphoethanolamine + 2 Ferricytochrome b5 + 2 H2O (R04571, EC 1.14.19.77). Catalysed by plasmanylethanolamine desaturase: Kua (126983580).
  O-1-Alk-1-enyl-2-acyl-sn-glycero-3-phosphoethanolamine <=> 1-Alkenyl-2-acylglycerol. O-1-Alk-1-enyl-2-acyl-sn-glycero-3-phosphoethanolamine + CMP <=> 1-Alkenyl-2-acylglycerol + CDP-ethanolamine (R07384, EC 2.7.8.1). Catalysed by ethanolaminephosphotransferase: bbc, 126988142.
  O-1-Alk-1-enyl-2-acyl-sn-glycero-3-phosphoethanolamine <=> 2-Acyl-1-(1-alkenyl)-sn-glycero-3-phosphate. O-1-Alk-1-enyl-2-acyl-sn-glycero-3-phosphoethanolamine + H2O <=> 2-Acyl-1-(1-alkenyl)-sn-glycero-3-phosphate + Ethanolamine (R07385, EC 3.1.4.4). Catalysed by phospholipase D1/2: 127002058, 127002076, 127007410, 127009869; phospholipase D3/4: 126981836.
